1048264.3 (emmamglass/PATHGENN): Glycine, serine and threonine metabolism
Organism: Streptococcus pyogenes HKU QMH11M0907901
7 reactions and 10 genes.
The model file names no subsystems; reactions are grouped by the subsystem or pathway that their identifiers have in BiGG, VMH, KEGG or MetaCyc, so a group may be only a fragment of its pathway.
Identifiers like spg:SpyM3_0664 are KEGG genes, often of other species, which seem to stand in for this genome's matching genes.

1. dihydrolipoylprotein:NAD+ oxidoreductase (rxn30386_c), EC 1.8.1.4
   NAD + Dihydrolipolprotein <=> NADH + Lipoylprotein + H+  (cytosol)
   Genes: spg:SpyM3_0664

2. Aspartate-Semialdehyde Dehydrogenase (rxn33374_c), EC 1.2.1.11
   4-Phospho-L-aspartate + NADPH + H+ <=> L-Aspartate4-semialdehyde + NADP + Phosphate  (cytosol)
   Genes: kci:CKCE_0405

3. L-2,4-diaminobutyrate:2-oxoglutarate 4-aminotransferase (rxn04786_c), EC 2.6.1.-, 2.6.1.76
   L-Glutamate + L-Aspartate4-semialdehyde <=> L-2,4-Diaminobutyrate + 2-Oxoglutarate  (cytosol)
   Genes: thk:CCZ27_04215

4. R09800 (rxn16641_c), EC 3.5.4.44
   Ectoine + H2O <=> (2S)-2-acetamido-4-aminobutanoate  (cytosol)
   Genes: bcl:ABC0020 or cace:CACET_c38080

5. L-O-Phosphoserine phosphohydrolase (rxn30983_c), EC 3.1.3.3
   phosphoserine + H2O => Phosphate + L-Serine  (cytosol)
   Genes: pmg:P9301_05411 or obj:EIO64_02585

6. L-Serine Ammonia-Lyase (rxn32961_c), EC 4.2.1.13, 4.3.1.17, 4.3.1.19
   L-Serine => NH3 + Pyruvate  (cytosol)
   Genes: spj:MGAS2096_Spy1872 or spm:spyM18_2225

7. 5,10-Methylenetetrahydrofolate:glycine hydroxymethyltransferase (rxn38130_c), EC 2.1.2.1
   L-Serine + Tetrahydrofolate <=> H2O + Glycine + 5-10-Methylenetetrahydrofolate  (cytosol)
   Genes: spj:MGAS2096_Spy0941

Genes: spg:SpyM3_0664, kci:CKCE_0405, spj:MGAS2096_Spy1872, spm:spyM18_2225, bcl:ABC0020, cace:CACET_c38080, pmg:P9301_05411, obj:EIO64_02585, thk:CCZ27_04215, spj:MGAS2096_Spy0941